Amino acids and related molecules in Bacillus anthracis
Subsystem of No description (dengxiao01/model_contorl), a genome-scale metabolic model of Bacillus anthracis. It holds 4 reactions and 4 genes.
The model file names no subsystems; reactions are grouped by the subsystem or pathway that their identifiers have in BiGG, VMH, KEGG or MetaCyc, so a group may be only a fragment of its pathway.

1. mnxr100653, EC 3.1.3.77, 3.1.3.87
   2 H(+) + 1,2-dihydroxy-5-(methylsulfanyl)pent-1-en-3-one + phosphate <-> 2-Hydroxy-3-keto-5-methylthiopentenyl-1-phosphate + H2O  (generic compartment 1)
   Genes: mtnX;BA_4256;GBAA_4256;BAS3947
   Rhea 14481, 14482; KEGG R07394; MetaNetX MNXR100653

2. mnxr151429, EC 3.1.3.77, 5.3.2.5
   5-methylsulfanyl-2,3-dioxopentyl phosphate + 2 H(+) <-> 2-Hydroxy-3-keto-5-methylthiopentenyl-1-phosphate  (generic compartment 1)
   Genes: mtnW;BA_4255;GBAA_4255;BAS3946
   Rhea 18769, 18770; KEGG R07393; MetaNetX MNXR151429

3. mnxr190690, EC 2.3.1.-, 2.3.1.89
   acetyl-CoA + (S)-2,3,4,5-tetrahydrodipicolinate + H2O <-> L-2-acetamido-6-oxoheptanedioate + CoA  (generic compartment 1)
   Genes: dapH;BA_4194;GBAA_4194;BAS3891
   Rhea 13085, 13086; KEGG R04364; MetaNetX MNXR190690

4. mnxr95477, EC 3.5.1.47
   N-acetyl-(2S,6S)-2,6-diaminoheptanedioate + H2O <-> acetate + (2S,6S)-2,6-diaminoheptanedioate  (generic compartment 1)
   Genes: BA_4193;GBAA_4193;BAS3890
   Rhea 20405, 20406; KEGG R02733; MetaNetX MNXR95477

Genes: mtnX;BA_4256;GBAA_4256;BAS3947, mtnW;BA_4255;GBAA_4255;BAS3946, dapH;BA_4194;GBAA_4194;BAS3891, BA_4193;GBAA_4193;BAS3890